Pyrimidine catabolism in Salmonella enterica subsp enterica serovar 4512i str CVM23701
Subsystem of AGORA2 Salmonella enterica subsp enterica serovar 4512i str CVM23701, a genome-scale metabolic model of Salmonella enterica subsp enterica serovar 4512i str CVM23701, version 2.01. It holds 16 reactions and 20 genes.

- 2-Deoxy-5-hydroxymethylcytidine-5-diphosphate + ATP <=> 2-Deoxy-5-hydroxymethylcytidine-5-triphosphate + ADP in the cytosol. ATP:2-deoxy-5-hydroxymethylcytidine-5-diphosphate phosphotransferase, encoded by WP_000963846.1.
- cytosine + H2O + H+ => Ammonium + uracil in the cytosol. Cytosine Deaminase (EC 3.5.4.1), encoded by SE451236_RS22950 or WP_001180690.1. Rhea 20608; KEGG R00974; MetaNetX MNXR96927.
- phosphate + Uridine <=> alpha-D-Ribose 1-phosphate + uracil in the cytosol. Pyrimidine-Nucleoside Phosphorylase (Uracil) (EC 2.4.2.2, 2.4.2.3), encoded by SE451236_RS01055 or WP_000045169.1. Rhea 24391; KEGG R01876; MetaNetX MNXR103377.
- dCTP + 2 H2O => dUMP + Ammonium + Diphosphate in the cytosol. dCTP aminohydrolase (dUMP-forming), encoded by WP_000553526.1 or SE451236_RS17275. MetaNetX MNXR93919.
- dUMP + H2O => Deoxyuridine + phosphate in the cytosol. 5-Nucleotidase (dUMP) (EC 3.1.3.5, 3.1.3.89), encoded by (SE451236_RS06225 or SE451236_RS00365 or SE451236_RS08570) or SE451236_RS20900. Rhea 29358; KEGG R02102; MetaNetX MNXR102028.
- 5,6-dihydrouracil + H2O => N-carbamoyl-beta-alaninate + H+ in the cytosol. Dihydropyrimidinase (5, 6-Dihydrouracil) (EC 3.5.2.2), encoded by SE451236_RS18780. Rhea 16124; KEGG R02269; MetaNetX MNXR97432.
- 5,6-dihydrothymine + H2O => 3-Ureidoisobutyrate + H+ in the cytosol. Dihydropyrimidinase (Dihydrothymine) (EC 3.5.2.2), encoded by SE451236_RS18780. MetaNetX MNXR97433.
- dUTP + H2O => dUMP + H+ + Diphosphate in the cytosol. DUTP Diphosphatase (EC 3.6.1.-, 3.6.1.23, 3.6.1.9), encoded by (SE451236_RS02230 or WP_000976078.1) or (WP_001738110.1 or WP_001281933.1 or SE451236_RS22320). Rhea 10251; KEGG R02100; MetaNetX MNXR97822.
- 5-Methylcytosine + H2O + H+ => Ammonium + Thymine in the cytosol. 5-Methylcytosine aminohydrolase (EC 3.5.4.1), encoded by WP_001180690.1 or SE451236_RS22950. MetaNetX MNXR83288.
- phosphate + Thymidine <=> 2-Deoxy-D-ribose 1-phosphate + Thymine in the cytosol. Thymidine Phosphorylase (EC 2.4.2.2, 2.4.2.4), encoded by SE451236_RS05895 or WP_000477838.1. KEGG R01570; MetaNetX MNXR104887.
- H2O + UMP => phosphate + Uridine in the cytosol. 5-Nucleotidase (UMP) (EC 3.1.3.5), encoded by SE451236_RS08570 or SE451236_RS06225 or SE451236_RS00365. Rhea 29362; KEGG R00963; MetaNetX MNXR102032.
- dCMP + H2O => Deoxycytidine + phosphate in the cytosol. 5-Nucleotidase (dCMP) (EC 3.1.3.5, 3.1.3.89), encoded by SE451236_RS06225 or SE451236_RS00365 or SE451236_RS08570. Rhea 29366; KEGG R01664; MetaNetX MNXR102033.
- Deoxycytidine + H2O + H+ => Deoxyuridine + Ammonium in the cytosol. Deoxycytidine Deaminase (EC 3.5.4.5), encoded by (SE451236_RS17275 or WP_000553526.1) or SE451236_RS08805. Rhea 13436; KEGG R02485; MetaNetX MNXR97207.
- CMP + H2O => Cytidine + phosphate in the cytosol. 5-Nucleotidase (CMP) (EC 3.1.3.5, 3.1.3.91), encoded by SE451236_RS08570 or SE451236_RS06225 or SE451236_RS00365. Rhea 29370; KEGG R00511; MetaNetX MNXR102034.
- Cytidine + H2O + H+ => Ammonium + Uridine in the cytosol. Cytidine Deaminase (EC 3.5.4.5), encoded by (SE451236_RS17275 or WP_000553526.1) or SE451236_RS08805. Rhea 16072; KEGG R01878; MetaNetX MNXR97039.
- dTMP + H2O => phosphate + Thymidine in the cytosol. 5-Nucleotidase (dTMP) (EC 3.1.3.35, 3.1.3.5, 3.1.3.89), encoded by SE451236_RS06225 or SE451236_RS00365 or SE451236_RS08570. Rhea 11083; KEGG R01569; MetaNetX MNXR102035.

Genes: WP_000963846.1, SE451236_RS22950, WP_001180690.1, SE451236_RS17275, WP_000553526.1, SE451236_RS08805, SE451236_RS18780, SE451236_RS02230, WP_000976078.1, WP_001738110.1, WP_001281933.1, SE451236_RS22320, SE451236_RS06225, SE451236_RS00365, SE451236_RS08570, SE451236_RS20900, SE451236_RS01055, WP_000045169.1, SE451236_RS05895, WP_000477838.1